AGORA 1.03 Clostridium hathewayi DSM 13479: Glyoxylate and dicarboxylate metabolism
Organism: Clostridium hathewayi DSM 13479
10 reactions and 12 genes.

1. Formate Dehydrogenase (FDH), EC 1.2.1.2
   Formate + NAD+ -> CO2 + NADH  (cytosol)
   Genes: g.26553.CDS.5206

2. Glycoaldehyde:CO2 ligase (GCALDL)
   CO2 + glycolaldehyde -> H+ + 3-hydroxypyruvate  (cytosol)
   Genes: g.26553.CDS.3320 or g.26553.CDS.3663

3. Glycolate dehydrogenase (NAD) (GLYCLTDx), EC 1.1.1.26, 1.1.1.29, 1.1.1.79
   glyoxylate + H+ + NADH -> glycolate + NAD+  (cytosol)
   Genes: (g.26553.CDS.1212 and g.26553.CDS.1212) or g.26553.CDS.1212

4. Glycolate Dehydrogenase (NADP) (GLYCLTDy), EC 1.1.1.79
   glyoxylate + H+ + NADPH -> glycolate + NADP+  (cytosol)
   Genes: g.26553.CDS.1212 and g.26553.CDS.1212

5. lacaldehyde reductase (S-propane-1,2-diol forming) (LCARS), EC 1.1.1.77
   H+ + (S)-lactaldehyde + NADH <-> (S)-propane-1,2-diol + NAD+  (cytosol)
   Genes: g.26553.CDS.3443 or g.26553.CDS.3443

6. Phosphoglycolate Phosphatase (PGLYCP), EC 3.1.3.18
   2-phosphonatoglycolate(3-) + H2O -> glycolate + phosphate  (cytosol)
   Genes: g.26553.CDS.3665 or g.26553.CDS.4083

7. L(+)-tartrate dehydratase (TARTD), EC 4.2.1.32
   L-tartrate -> H2O + Oxaloacetate  (cytosol)
   Genes: g.26553.CDS.1243 or g.26553.CDS.1833

8. tartronate semialdehyde reductase (TRSARr), EC 1.1.1, 1.1.1.60
   2-Hydroxy-3-oxopropanoate + H+ + NADH <-> D-glycerate + NAD+  (cytosol)
   Genes: g.26553.CDS.743 or g.26553.CDS.743

9. Glycerate Kinase (GLYCK2), EC 2.7.1.165, 2.7.1.31
   ATP + D-glycerate -> D-Glycerate 2-phosphate + ADP + H+  (cytosol)
   Genes: g.26553.CDS.4314 or g.26553.CDS.2869

10. tartronate semialdehyde reductase, NADP (TRSARry)
   2-Hydroxy-3-oxopropanoate + H+ + NADPH -> D-glycerate + NADP+  (cytosol)
   Genes: g.26553.CDS.743 or g.26553.CDS.743